One subsystem of Model Exported from COBRA Toolbox (pkocabas80/iPichia2), a genome-scale metabolic model of Komagataella phaffii GS115: 6 reactions and 3 genes.

1. acetylornithine deacetylase, EC 3.5.1.14, 3.5.1.16
   H2O + n-acetylornithine -> acetate + ornithine  (cytosol) Closed in the default model.

2. 2-dehydro-3-deoxy-phosphogluconate aldolase, EC 4.1.3.16, 4.1.3.42
   4-hydroxy-2-oxoglutarate -> pyruvate + glyoxylate  (cytosol)

3. pyrroline-5-carboxylate reductase (m), EC 1.5.1.2
   2 h+ + Nicotinamide adenine dinucleotide - reduced + 1-pyrroline-5-carboxylate -> nad+ + l-proline  (cytosol)
   Genes: PAS_chr4_0398 or PAS_chr3_0017

4. L-Proline,2-oxoglutarate:oxygen oxidoreductase (4-hydroxylating) (ER), EC 1.14.11, 1.14.11.2
   2-oxoglutarate + oxygen + l-proline <-> CO2 + succinate + trans-4-hydroxy-l-proline  (cytosol)

5. puta3, EC 1.2.1.88, 1.5.1.12
   H2O + nad+ + l-glutamate 5-semialdehyde <-> 2 h+ + Nicotinamide adenine dinucleotide - reduced + l-glutamate  (mitochondrion)
   Genes: PAS_chr2-2_0496

6. L-glutamate 5-semialdehyde dehydratase (spontaneous)
   l-glutamate 5-semialdehyde <-> H2O + h+ + 1-pyrroline-5-carboxylate  (mitochondrion)

Subsystem: Arginine and proline metabolism